AGORA2 Salmonella enterica subsp enterica serovar Enteritidis str 648901 39 2: Glutathione metabolism
Organism: Salmonella enterica subsp enterica serovar Enteritidis str 648901 39 2
13 reactions and 23 genes.

reaction | equation | compartment | EC | gene rule | PMID
AMPTASECG: Alanyl Aminopeptidase (Cys-Gly) | L-cysteinylglycine + H2O → L-cysteine + Glycine | cytosol | 3.4.11.1, 3.4.11.2, 3.4.11.23, 3.4.13.-, 3.4.13.18 | (WP_001018214.1 or SEEE1616_RS35220) or SEEE1616_RS45135 or SEEE1616_RS44820 or SEEE1616_RS40165 or (WP_000133534.1 or SEEE1616_RS27690) or (SEEE1616_RS40165 or SEEE1616_RS41570) | -
GLUCYS: Gamma-Glutamylcysteine Synthetase | ATP + L-cysteine + L-glutamate → ADP + gamma-L-Glutamyl-L-cysteine + H+ + phosphate | cytosol | 6.3.2.2 | WP_000611821.1 or WP_001196907.1 or SEEE1616_RS38825 | -
GTHS: Glutathione Synthetase | ATP + gamma-L-Glutamyl-L-cysteine + Glycine → ADP + Reduced glutathione + H+ + phosphate | cytosol | 6.3.2.3 | WP_000593248.1 or SEEE1616_RS36490 | -
GOR: Glutathione: 15-HPETE oxidoreductase | 15(S)-HPETE(1-) + 2 Reduced glutathione ⇌ Oxidized glutathione + H2O + (15S)-15-Hydroxy-5,8,11-cis-13-trans-eicosatetraenoate | cytosol | - | SEEE1616_RS34195 or WP_001181567.1 | -
GTHRD: glutathione disulfide reductase | 2 Reduced glutathione + NADP+ ⇌ Oxidized glutathione + H+ + NADPH | cytosol | 1.8.1.7 | SEEE1616_RS30665 | -
GTHP: Glutathione Peroxidase | 2 Reduced glutathione + Hydrogen peroxide → Oxidized glutathione + 2 H2O | cytosol | 1.11.1.9 | (SEEE1616_RS34195 or WP_001181567.1) or (SEEE1616_RS34195 or WP_001181567.1) | -
PGCGGCT: Glutathione:poly(4-glutamyl-cysteinyl)glycine 4-glutamylcysteinyltransferase | (gamma-Glutamylcysteine)n-glycine + Reduced glutathione ⇌ [Glu(-Cys)]n+1-Gly + Glycine | cytosol | - | WP_000805107.1 | -
r0568: (5-L-Glutamyl)-L-Amino-Acid 5-Glutamyltransferase (Cyclizing) | gamma-L-Glutamyl-L-cysteine → 5-oxoprolinate + L-cysteine | cytosol | 2.3.2.4 | WP_001219167.1 | -
OPAHir: 5-Oxoproline Amidohydrolase (ATP-Hydrolysing) (Ir) | 5-oxoprolinate + ATP + 2 H2O → ADP + L-glutamate + H+ + phosphate | cytosol | 3.5.2.9 | SEEE1616_RS36575 or WP_000105553.1 | -
5GLUP5T1: (5-Glutamyl)-peptide:amino-acid 5-glutamyltransferase | L-3-Cyanoalanine + L-glutamate + H+ ⇌ gamma-Glutamyl-beta-cyanoalanine + H2O | cytosol | 2.3.2.2 | SEEE1616_RS44965 | -
5GLUP5T2: (5-Glutamyl)-peptide:amino-acid 5-glutamyltransferase | L-3-Cyanoalanine + L-glutamate + 2 H+ → gamma-Glutamyl-3-aminopropiononitrile + CO2 + H2O | cytosol | 2.3.2.2 | SEEE1616_RS44965 | -
GGTA: Gamma-glutamyltransferase | L-cysteinylglycine + L-glutamate → Reduced glutathione + H2O | cytosol | 2.3.2.2 | SEEE1616_RS44965 | -
TPTHOR: trypanothione:hydroperoxide oxidoreductase | N1,N8-Bis(glutathionyl)spermidine + Hydroperoxide ⇌ H2O + ROH + Trypanothione disulfide | cytosol | - | WP_000152297.1 or WP_001068686.1 | -